# Cardiolipin Biosynthesis CL(20:4(5Z,8Z,11Z,14Z)/22:5(7Z,10Z,13Z,16Z,19Z)/22:5(7Z,10Z,13Z,16Z,19Z)/18:1(11Z)) (SMP0095251, PW096272)

Organism: Rattus norvegicus
Category: Metabolic

## Description
Cardiolipin (CL) is an important component of the inner mitochondrial membrane where it constitutes about 20% of the total lipid composition. It is essential for the optimal function of numerous enzymes that are involved in mitochondrial energy metabolism (Wikipedia). Cardiolipin biosynthesis occurs mainly in the mitochondria, but there also exists an alternative synthesis route for CDP-diacylglycerol that takes place in the endoplasmic reticulum. This second route may supplement this pathway. All membrane-localized enzymes are coloured dark green in the image. First, dihydroxyacetone phosphate (or glycerone phosphate) from glycolysis is used by the cytosolic enzyme glycerol-3-phosphate dehydrogenase [NAD(+)] to synthesize sn-glycerol 3-phosphate. Second, the mitochondrial outer membrane enzyme glycerol-3-phosphate acyltransferase esterifies an acyl-group to the sn-1 position of sn-glycerol 3-phosphate to form 1-acyl-sn-glycerol 3-phosphate (lysophosphatidic acid or LPA). Third, the enzyme 1-acyl-sn-glycerol-3-phosphate acyltransferase converts LPA into phosphatidic acid (PA or 1,2-diacyl-sn-glycerol 3-phosphate) by esterifying an acyl-group to the sn-2 position of the glycerol backbone. PA is then transferred to the inner mitochondrial membrane to continue cardiolipin synthesis. Fourth, magnesium-dependent phosphatidate cytidylyltransferase catalyzes the conversion of PA into CDP-diacylglycerol. Fifth, CDP-diacylglycerol--glycerol-3-phosphate 3-phosphatidyltransferase synthesizes phosphatidylglycerophosphate (PGP). Sixth, phosphatidylglycerophosphatase and protein-tyrosine phosphatase dephosphorylates PGP to form phosphatidylglycerol (PG). Last, cardiolipin synthase catalyzes the synthesis of cardiolipin by transferring a phosphatidyl group from a second CDP-diacylglycerol to PG. It requires a divalent metal cation cofactor.

## Proteins
Phosphatidate cytidylyltransferase (Cds2, G3V8W2); Phosphatidylglycerophosphatase and protein-tyrosine phosphatase 1 (Ptpmt1, G3V7B6); CDP-diacylglycerol--glycerol-3-phosphate 3-phosphatidyltransferase (Pgs1, D4A5W8); Cardiolipin synthase (CMP-forming) (Crls1, Q5U2V5); Glycerol-3-phosphate dehydrogenase [NAD(+)] (Gpd1l, D3ZAP9); Glycerol-3-phosphate acyltransferase 2, mitochondrial (Gpat2, D3ZI76); 1-acylglycerol-3-phosphate O-acyltransferase 1

## Metabolites
Arachidonyl-CoA; CDP-DG(20:4(5Z,8Z,11Z,14Z)/22:5(7Z,10Z,13Z,16Z,19Z)); CDP-DG(22:5(7Z,10Z,13Z,16Z,19Z)/18:1(11Z)); CL(20:4(5Z,8Z,11Z,14Z)/22:5(7Z,10Z,13Z,16Z,19Z)/22:5(7Z,10Z,13Z,16Z,19Z)/18:1(11Z)); Clupanodonoyl-CoA; Coenzyme A; Cytidine monophosphate; Cytidine triphosphate; Dihydroxyacetone phosphate; Glycerol 3-phosphate; Hydrogen Ion; LPA(20:4(5Z,8Z,11Z,14Z)/0:0); NAD; NADH; PA(20:4(5Z,8Z,11Z,14Z)/22:5(7Z,10Z,13Z,16Z,19Z)); PG(20:4(5Z,8Z,11Z,14Z)/22:5(7Z,10Z,13Z,16Z,19Z)); PGP(20:4(5Z,8Z,11Z,14Z)/22:5(7Z,10Z,13Z,16Z,19Z)); Phosphate; Pyrophosphate; Water

## Steps
1. NADH + Dihydroxyacetone phosphate + Hydrogen Ion => NAD + Glycerol 3-phosphate; catalyst: Glycerol-3-phosphate dehydrogenase [NAD(+)], cytoplasmic (Gpd1l)
2. Arachidonyl-CoA + Glycerol 3-phosphate => Coenzyme A + LPA(20:4(5Z,8Z,11Z,14Z)/0:0); catalyst: Glycerol-3-phosphate acyltransferase 2, mitochondrial (Gpat2)
3. Clupanodonoyl-CoA + LPA(20:4(5Z,8Z,11Z,14Z)/0:0) => Coenzyme A + PA(20:4(5Z,8Z,11Z,14Z)/22:5(7Z,10Z,13Z,16Z,19Z)); catalyst: 1-acylglycerol-3-phosphate O-acyltransferase 1
4. Transport: PA(20:4(5Z,8Z,11Z,14Z)/22:5(7Z,10Z,13Z,16Z,19Z)) [Mitochondrial Outer Membrane] => PA(20:4(5Z,8Z,11Z,14Z)/22:5(7Z,10Z,13Z,16Z,19Z)) [Mitochondrial Inner Membrane]
5. Cytidine triphosphate + PA(20:4(5Z,8Z,11Z,14Z)/22:5(7Z,10Z,13Z,16Z,19Z)) => CDP-DG(20:4(5Z,8Z,11Z,14Z)/22:5(7Z,10Z,13Z,16Z,19Z)) + Pyrophosphate; catalyst: Phosphatidate cytidylyltransferase (Cds2); EC 2.7.7.41
6. CDP-DG(20:4(5Z,8Z,11Z,14Z)/22:5(7Z,10Z,13Z,16Z,19Z)) + Glycerol 3-phosphate => Cytidine monophosphate + PGP(20:4(5Z,8Z,11Z,14Z)/22:5(7Z,10Z,13Z,16Z,19Z)); catalyst: CDP-diacylglycerol--glycerol-3-phosphate 3-phosphatidyltransferase (Pgs1); EC 2.7.8.5
7. PGP(20:4(5Z,8Z,11Z,14Z)/22:5(7Z,10Z,13Z,16Z,19Z)) + Water => PG(20:4(5Z,8Z,11Z,14Z)/22:5(7Z,10Z,13Z,16Z,19Z)) + Phosphate; catalyst: Phosphatidylglycerophosphatase and protein-tyrosine phosphatase 1 (Ptpmt1)
8. PG(20:4(5Z,8Z,11Z,14Z)/22:5(7Z,10Z,13Z,16Z,19Z)) + CDP-DG(22:5(7Z,10Z,13Z,16Z,19Z)/18:1(11Z)) => Cytidine monophosphate + CL(20:4(5Z,8Z,11Z,14Z)/22:5(7Z,10Z,13Z,16Z,19Z)/22:5(7Z,10Z,13Z,16Z,19Z)/18:1(11Z)); catalyst: Cardiolipin synthase (CMP-forming) (Crls1)

## Linked pathways
Glycolysis via Dihydroxyacetone phosphate